Gut microbiome atlas model msp_1244: Glycerolipid metabolism
Organism: Collinsella aerofaciens (metagenomic species pangenome msp_1244)
11 reactions.
The model file names no subsystems; reactions are grouped by the subsystem or pathway that their identifiers have in BiGG, VMH, KEGG or MetaCyc, so a group may be only a fragment of its pathway.

reaction | equation | compartment | EC | gene rule | PMID
Glycerol:NAD+ oxidoreductase | NADH + H+ + Glycerone -> NAD + Glycerol | cytosol | 1.1.1.6 | - | -
ATP:glycerol 3-phosphotransferase | ATP + Glycerol -> ADP + Glycerol-3-phosphate | cytosol | 2.7.1.30 | - | -
acyl-CoA:sn-glycerol-3-phosphate 1-O-acyltransferase | Glycerol-3-phosphate + Acyl-CoA -> CoA + 1-Acyl-sn-glycerol 3-phosphate | cytosol | 2.3.1.15 | - | -
Glycerol:NAD+ oxidoreductase | NADH + H+ + D-Glyceraldehyde -> NAD + Glycerol | cytosol | 1.1.1.1, 1.1.1.2, 1.1.1.21, 1.1.1.72 | - | -
Glycerol:NADP+ 2-oxidoreductase | NADPH + H+ + Glycerone -> NADP + Glycerol | cytosol | 1.1.1.156 | - | -
Glycerol:NADP+ oxidoreductase | NADPH + H+ + D-Glyceraldehyde -> NADP + Glycerol | cytosol | 1.1.1.1, 1.1.1.2, 1.1.1.21, 1.1.1.72 | - | -
D-Glyceraldehyde:NAD+ oxidoreductase | H2O + NAD + D-Glyceraldehyde -> NADH + 2 H+ + Glycerate | cytosol | 1.2.1.3 | - | -
ATP:1,2-diacylglycerol 3-phosphotransferase | ATP + 1,2-Diacyl-sn-glycerol -> ADP + 1,2-diacyl-sn-glycerol 3-phosphate | cytosol | 2.7.1.107 | - | -
UDPglucose:1,2-diacylglycerol 3-D-glucosyltransferase | UDP-glucose + 1,2-Diacyl-sn-glycerol <-> UDP + Glcbeta1->3acyl2Gro | cytosol | 2.4.1.157 | - | -
Diglucosyl diacylglycerol synthase | UDP-glucose + Glcbeta1->3acyl2Gro <-> UDP + Diglucosyl-diacylglycerol | cytosol | 2.4.1.- | - | -
Phosphatidylglycerol:membrane-derived-oligosaccharide-D-glucose | Phosphatidylglycerol + Diglucosyl-diacylglycerol <-> 1,2-Diacyl-sn-glycerol + Glycerophosphoglycoglycerolipid | cytosol | 2.7.8.20 | - | -